Pathway: Carbon metabolism - Angustibacter sp. McL0619
KEGG pathway angu01200
Organism: Angustibacter sp. McL0619
Derived from the reference map by orthology, which does not show that the pathway is active here.
Only part of this genome's gene assignments is listed here.
Class: Pathway map

Glycine cleavage system (module M00621, partly present)
1) Glycine + Lipoylprotein => [Protein]-S8-aminomethyldihydrolipoyllysine + CO2. Reaction R03425.
2) [Protein]-S8-aminomethyldihydrolipoyllysine + Tetrahydrofolate <=> Dihydrolipoylprotein + 5,10-Methylenetetrahydrofolate + Ammonia (R04125, EC 2.1.2.10). Catalysed by glycine cleavage system T protein (aminomethyltransferase): gcvT (ACPPVT_13315).
3) Dihydrolipoylprotein => Lipoylprotein. Dihydrolipoylprotein + NAD+ <=> Lipoylprotein + NADH + H+ (R03815, EC 1.8.1.4). Catalysed by dihydrolipoyl dehydrogenase: lpdA (ACPPVT_13330).
4) From the substrate of step 2: Glycine + Tetrahydrofolate => Ammonia + 5,10-Methylenetetrahydrofolate. Glycine + Tetrahydrofolate + NAD+ <=> 5,10-Methylenetetrahydrofolate + Ammonia + CO2 + NADH + H+ (R01221, EC 1.4.1.27). Catalysed by dihydrolipoyl dehydrogenase: lpdA; glycine cleavage system T protein (aminomethyltransferase): gcvT.

Pentose phosphate pathway, oxidative phase, glucose-6P => ribulose-5P (module M00006, partly present)
1) beta-D-Glucose 6-phosphate => D-Glucono-1,5-lactone 6-phosphate. Reaction R02736 or R10907.
2) D-Glucono-1,5-lactone 6-phosphate => 6-Phospho-D-gluconate. Reaction R02035.
3) 6-Phospho-D-gluconate => D-Ribulose 5-phosphate. 6-Phospho-D-gluconate + NADP+ <=> D-Ribulose 5-phosphate + CO2 + NADPH + H+ (R01528, EC 1.1.1.44). Catalysed by 6-phosphogluconate dehydrogenase: gndA (ACPPVT_21625). Alternatively: 6-Phospho-D-gluconate + NAD+ <=> D-Ribulose 5-phosphate + CO2 + NADH + H+ (R10221, EC 1.1.1.343). Catalysed by 6-phosphogluconate dehydrogenase: gndA.

Further reactions
- Succinate <=> Succinyl-CoA. ATP + Succinate + CoA <=> ADP + Orthophosphate + Succinyl-CoA (R00405, EC 6.2.1.5). Catalysed by succinyl-CoA synthetase alpha subunit: sucD (ACPPVT_18370); succinyl-CoA synthetase beta subunit: sucC (ACPPVT_18375).
- 3-Phospho-D-glyceroyl phosphate <=> D-Glyceraldehyde 3-phosphate. D-Glyceraldehyde 3-phosphate + Orthophosphate + NAD+ <=> 3-Phospho-D-glyceroyl phosphate + NADH + H+ (R01061, EC 1.2.1.12). Catalysed by glyceraldehyde 3-phosphate dehydrogenase (phosphorylating): gap (ACPPVT_10720).
- D-Fructose 1,6-bisphosphate => D-Fructose 6-phosphate. D-Fructose 1,6-bisphosphate + H2O <=> D-Fructose 6-phosphate + Orthophosphate (R00762, EC 3.1.3.11). Catalysed by fructose-1,6-bisphosphatase II: glpX (ACPPVT_05215).
- Phosphoenolpyruvate => Pyruvate. ATP + Pyruvate <=> ADP + Phosphoenolpyruvate (R00200, EC 2.7.1.40). Catalysed by pyruvate kinase: pyk (ACPPVT_10525).
- Pyruvate => Acetyl-CoA. Pyruvate + CoA + NAD+ <=> Acetyl-CoA + CO2 + NADH + H+ (R00209, EC 1.2.1.104). Catalysed by dihydrolipoyl dehydrogenase: lpdA.
- 2-Oxoglutarate => Succinyl-CoA. 2-Oxoglutarate + CoA + NAD+ <=> Succinyl-CoA + CO2 + NADH + H+ (R08549, EC 1.2.1.105). Catalysed by dihydrolipoyl dehydrogenase: lpdA.
- L-Serine => Ammonia + Pyruvate. L-Serine <=> Pyruvate + Ammonia (R00220, EC 4.3.1.19). Catalysed by threonine dehydratase: ilvA (ACPPVT_04810).
